Fatty acid elongation in Limosilactobacillus ingluviei DSM 15946
Subsystem of Lactobacillus ingluviei DSM 15946 (Tjmoutinho/Lactobacillus), a genome-scale metabolic model of Limosilactobacillus ingluviei DSM 15946. It holds 14 reactions and 3 genes.
The model file names no subsystems; reactions are grouped by the subsystem or pathway that their identifiers have in BiGG, VMH, KEGG or MetaCyc, so a group may be only a fragment of its pathway.

1. (S)-3-Hydroxyhexadecanoyl-CoA:NAD+ oxidoreductase (rxn03239_c), EC 1.1.1.211, 1.1.1.35
   NAD + (S)-3-Hydroxyhexadecanoyl-CoA ⇌ NADH + H+ + 3-Oxopalmitoyl-CoA  (cytosol)
   Genes: 1423760_._3_._peg_._892 or 1423760_._3_._peg_._892

2. myristoyl-CoA:acetylCoA C-myristoyltransferase (rxn02804_c), EC 2.3.1.155, 2.3.1.16
   Acetyl-CoA + Myristoyl-CoA ⇌ CoA + 3-Oxopalmitoyl-CoA  (cytosol)
   Genes: 1423760_._3_._peg_._865

3. Hexanoyl-CoA:acetyl-CoA C-acyltransferase (rxn03248_c), EC 2.3.1.16
   Acetyl-CoA + Hexanoyl-CoA ⇌ CoA + 3-Oxooctanoyl-CoA  (cytosol)
   Genes: 1423760_._3_._peg_._865

4. (S)-Hydroxyoctanoyl-CoA:NAD+ oxidoreductase (rxn03246_c), EC 1.1.1.211, 1.1.1.35
   NAD + (S)-Hydroxyoctanoyl-CoA ⇌ NADH + H+ + 3-Oxooctanoyl-CoA  (cytosol)
   Genes: 1423760_._3_._peg_._892 or 1423760_._3_._peg_._892

5. (S)-3-Hydroxytetradecanoyl-CoA:NAD+ oxidoreductase (rxn06777_c), EC 1.1.1.211, 1.1.1.35
   NAD + (S)-3-Hydroxytetradecanoyl-CoA ⇌ NADH + H+ + 3-Oxotetradecanoyl-CoA  (cytosol)
   Genes: 1423760_._3_._peg_._892 or 1423760_._3_._peg_._892

6. Lauroyl-CoA:acetyl-CoA C-acyltransferase (rxn06510_c), EC 2.3.1.16
   Acetyl-CoA + Lauroyl-CoA ⇌ CoA + 3-Oxotetradecanoyl-CoA  (cytosol)
   Genes: 1423760_._3_._peg_._865

7. (S)-Hydroxydecanoyl-CoA:NAD+ oxidoreductase (rxn03244_c), EC 1.1.1.211, 1.1.1.35
   NAD + (S)-Hydroxydecanoyl-CoA ⇌ NADH + H+ + 3-Oxodecanoyl-CoA  (cytosol)
   Genes: 1423760_._3_._peg_._892 or 1423760_._3_._peg_._892

8. Octanoyl-CoA:acetyl-CoA C-acyltransferase (rxn02680_c), EC 2.3.1.16
   Acetyl-CoA + Octanoyl-CoA ⇌ CoA + 3-Oxodecanoyl-CoA  (cytosol)
   Genes: 1423760_._3_._peg_._865

9. Decanoyl-CoA:acetyl-CoA C-acyltransferase (rxn03243_c), EC 2.3.1.16
   Acetyl-CoA + Decanoyl-CoA ⇌ CoA + 3-Oxododecanoyl-CoA  (cytosol)
   Genes: 1423760_._3_._peg_._865

10. (S)-3-Hydroxydodecanoyl-CoA:NAD+ oxidoreductase (rxn03242_c), EC 1.1.1.211, 1.1.1.35
   NAD + (S)-3-Hydroxydodecanoyl-CoA ⇌ NADH + H+ + 3-Oxododecanoyl-CoA  (cytosol)
   Genes: 1423760_._3_._peg_._892 or 1423760_._3_._peg_._892

11. (3S)-3-Hydroxyacyl-CoA:NAD+ oxidoreductase (rxn06037_c), EC 1.1.1.-, 1.1.1.211, 1.1.1.35
   NAD + (S)-3-Hydroxyacyl-CoA ⇌ NADH + H+ + 3-Oxoacyl-CoA  (cytosol)
   Genes: 1423760_._3_._peg_._892

12. (S)-Hydroxyhexanoyl-CoA:NAD+ oxidoreductase (rxn03249_c), EC 1.1.1.211, 1.1.1.35
   NAD + (S)-Hydroxyhexanoyl-CoA ⇌ NADH + H+ + 3-Oxohexanoyl-CoA  (cytosol)
   Genes: 1423760_._3_._peg_._892 or 1423760_._3_._peg_._892

13. butanoyl-CoA:acetyl-CoA C-butanoyltransferase (rxn00874_c), EC 2.3.1.16, 2.3.1.9
   Acetyl-CoA + Butyryl-CoA ⇌ CoA + 3-Oxohexanoyl-CoA  (cytosol)
   Genes: 1423760_._3_._peg_._865 or 1423760_._3_._peg_._865

14. Palmitoyl-CoA hydrolase (rxn00943_c), EC 3.1.2.2, 3.1.2.22
   H2O + Palmitoyl-CoA ⇌ CoA + H+ + Palmitate  (cytosol)
   Genes: 1423760_._3_._peg_._69